One subsystem of Results_IEM_Recon3DStar (opencobra/COBRA.papers), a genome-scale metabolic model of Homo sapiens: 25 reactions and 25 genes.

1. Phenylalanine Transaminase, Mitochondrial, EC 1.5.1.12
   2-Oxoglutarate + L-Phenylalanine ⇌ L-Glutamate + Phenylpyruvate  (mitochondrion)
   Genes: TAT or GOT2
   Evidence: PMID 12660328, 15849464, 500817

2. L-Phenylalanine, Tetrahydrobiopterin:Oxygen Oxidoreductase (4-Hydroxylating), EC 5.3.99.4
   O2 + Tetrahydrobiopterin + L-Phenylalanine → L-Tyrosine + Tetrahydrobiopterin-4a-carbinolamine  (cytosol)
   Genes: PAH
   Evidence: PMID 14681857

3. L-Tyrosine:Oxygen Oxidoreductase, EC 3.6.3.44, 3.6.3.1
   O2 + 2 H+ + L-Tyrosine → H2O + 3,4-Dihydroxy-L-phenylalanine  (cytosol)
   Genes: TYR
   Evidence: PMID 9070263, 11355874, 25947375

4. L-Tyrosine:Oxygen Oxidoreductase (Deaminating), EC 3.6.3.44, 3.6.3.1
   H2O + O2 + L-Tyrosine → Hydrogen peroxide + Ammonium + 3-(4-Hydroxyphenyl)pyruvate  (cytosol)
   Genes: IL4I1
   Evidence: PMID 9070263, 11355874, 25947375

5. (R)-4-Hydroxyphenyllactate Dehydrogenase, EC 3.6.3.44, 3.6.3.1
   H+ + NADH + 3-(4-Hydroxyphenyl)pyruvate → NAD+ + 3 4 Hydroxyphenyl lactate C9H9O4  (cytosol)
   Evidence: PMID 9070263, 11355874, 25947375
   Note: no evidence found for such reaction, but detected in blood and urine (HMDB00345)

6. L-Phenylalanine Carboxy-Lyase
   H+ + L-Phenylalanine → CO2 + Phenethylamine  (cytosol)
   Genes: DDC
   Note: TDV changed name to"tm" to indicate mitochondrial transport NCD

7. Phenethylamine Oxidase, EC 2.3.1.12
   H2O + O2 + Phenethylamine → Hydrogen peroxide + Ammonium + Phenylacetaldehyde  (cytosol)
   Genes: AOC2 or MAOA or AOC1 or MAOB or AOC2
   Evidence: PMID 12372595, 16436377
   Note: 12372595 - expression; 16436377 - biochemical, tissue-specific

8. Phenylacetaldehyde:NAD+ Oxidoreductase Phenylalanine Metabolism Styrene Degradation, EC 2.3.1.37
   H2O + NAD+ + Phenylacetaldehyde → 2 H+ + NADH + Phenylacetic acid  (cytosol)
   Genes: ALDH3B1 or ALDH3A1 or ALDH3B2 or ALDH1A3
   Evidence: PMID 7592562

9. Phenylacetate Coenzyme A Ligase, EC 1.5.1.2
   ATP + CoA + Phenylacetic acid → AMP + Diphosphate + Phenylacetyl-CoA  (cytosol)

10. Phenylacetyl Coenzyme A:L-Glutamine Alpha-N-Phenylacetyltransferase, EC 3.1.3.18
   L-Glutamine + Phenylacetyl-CoA → CoA + Alpha-N-Phenylacetyl-L-glutamine  (cytosol)
   Evidence: PMID 2164460, 6290284

11. Aldehyde:NADP+ Oxidoreductase Phenylalanine Metabolism, EC 6.3.3.2
   H2O + NADP+ + Phenylacetaldehyde ⇌ 2 H+ + NADPH + Phenylacetic acid  (cytosol)
   Genes: ALDH3B1 or ALDH3A1 or ALDH3B2 or ALDH1A3
   Evidence: PMID 12207015, 12764149, 8522195

12. Formation of Phenyl-Lactate
   NAD+ + Phenyllactate ⇌ H+ + NADH + Phenylpyruvate  (cytosol)

13. Phenylpyruvate:Oxygen Oxidoreductase (Hydroxylating, Decarboxylating)
   O2 + Phenylpyruvate → CO2 + 2-Hydroxyphenylacetate  (cytosol)
   Genes: HPD
   Evidence: PMID 8135845
   Note: TDV Short-chain fatty acid can diffuse through mitochondrial membrane

14. Phenylalanine Transaminase
   2-Oxoglutarate + L-Phenylalanine ⇌ L-Glutamate + Phenylpyruvate  (cytosol)
   Genes: GOT1

15. Hydroxylation of 3- (3-Hydroxyphenyl)Propionate, EC 3.1.1.4
   O2 + H+ + NADPH + 3-(3-hydroxy-phenyl)propionate → H2O + NADP+ + 3-(3-Hydroxy-Phenyl)Propionate Hydroxy Derivative  (cytosol)
   Evidence: PMID 9831619, 5555776, 23104810
   Note: long chain transport requires ATP. We surmised that E. coli already possesses the ability to secrete FFA via native drug efflux pumps or other transport machinery and sought to identify the genes responsible in this study such that they could be overexpressed to allow improved production of FFA.

16. Glucuronidation of 3- (3-Hydroxyphenyl)Propionate Hydroxy Derivative
   UDP-D-glucuronate + 3-(3-Hydroxy-Phenyl)Propionate Hydroxy Derivative → H+ + UDP + 3-(3-Hydroxy-Phenyl)Propionate Hydroxy Derivative Glucuronide  (cytosol)

17. Phenylacetate Coenzyme A Ligase, Mitochondrial
   CoA + ATP + Phenylacetic acid → AMP + Diphosphate + Phenylacetyl-CoA  (mitochondrion)
   Evidence: PMID 8549872
   Note: present in muscle. Glyceraldegyde-3-phosphate dehydrogenase in mitochondrial detected in skeletal muscle.

18. Glycine-N-Acetyltransferase
   Glycine + Phenylacetyl-CoA ⇌ H+ + CoA + Phenylacetylglycine  (mitochondrion)
   Genes: GLYAT
   Evidence: PMID 19498215
   Note: no evidence for such reaction,diffusion is assumed.

19. Catechol O-Methyltransferase, EC 3.6.3.44, 3.6.3.1
   S-Adenosyl-L-methionine + 3,4-Dihydroxymandelate ⇌ H+ + S-Adenosyl-L-homocysteine + 3-Methoxy-4-hydroxymandelate  (cytosol)
   Genes: COMT or LRTOMT
   Evidence: PMID 9070263, 11355874, 25947375

20. 4-Coumarate:Coa Ligase (AMP-Forming), EC 3.6.3.44, 3.6.3.1
   ATP + CoA + Trans 4 Hydroxycinnamate C9H7O3 → AMP + Diphosphate + P coumaroyl CoA C30H38N7O18P3S1  (cytosol)
   Evidence: PMID 9070263, 11355874, 25947375
   Note: no evidence found for such reaction, but detected in blood and urine (HMDB00345)

21. HMR_6785, EC 3.6.3.1
   H2O + NAD+ + CoA + P coumaroyl CoA C30H38N7O18P3S1 → H+ + NADH + Acetyl-CoA + 4 hydroxybenoyl CoA C28H36N7O18P3S  (cytosol)
   Evidence: PMID 25947375

22. 4-Hydroxybenzoyl Coenzyme A Hydrolase, EC 3.6.3.1
   H2O + 4 hydroxybenoyl CoA C28H36N7O18P3S → H+ + CoA + 4-Hydroxybenzoate  (cytosol)
   Evidence: PMID 25947375
   Note: An infant with glycogen storage disease and prolonged malnourishment showed a urinary organic acid profile during an episode of fasting hypoglycaemia with inappropriate hypoketotic dicarboxylic aciduria that was indistinguishable from that reported in long-chain L-3-hydroxyacyl-CoA dehydrogenase deficiency. Although there was a striking elevation of urinary 3-hydroxydecanedioic acid, the ratios between hydroxydicarboxylic acids were consistent with values reported to be indicate of medium-chain acyl-CoA dehydrogenase deficiency. We suspect that the fasting 3-hydroxydicarboxylic aciduria was at

23. Aldehyde Dehydrogenase [NAD (P)+], EC 3.6.3.1
   H2O + NAD+ + 4-Hydroxyphenylacetaldehyde → 2 H+ + NADH + 4-Hydroxyphenylacetate  (cytosol)
   Genes: ALDH3B1 or ALDH3A1 or ALDH3B2 or ALDH1A3
   Evidence: PMID 25947375
   Note: An infant with glycogen storage disease and prolonged malnourishment showed a urinary organic acid profile during an episode of fasting hypoglycaemia with inappropriate hypoketotic dicarboxylic aciduria that was indistinguishable from that reported in long-chain L-3-hydroxyacyl-CoA dehydrogenase deficiency. Although there was a striking elevation of urinary 3-hydroxydecanedioic acid, the ratios between hydroxydicarboxylic acids were consistent with values reported to be indicate of medium-chain acyl-CoA dehydrogenase deficiency. We suspect that the fasting 3-hydroxydicarboxylic aciduria was at

24. L-Phenylalanine:Oxygen Oxidoreductase (Decarboxylating), EC 3.6.3.1
   O2 + L-Phenylalanine → H2O + CO2 + 2-Phenylacetamide  (cytosol)
   Genes: PRDX6 or EPX or PXDN or PXDNL or LPO
   Evidence: PMID 25947375
   Note: no evidence found for such reaction, but detected in blood and urine (HMDB00325)

25. 2-Phenylacetamide Amidohydrolase
   H2O + 2-Phenylacetamide → Ammonium + Phenylacetic acid  (cytosol)
   Genes: FAAH2
   Evidence: PMID 11581500, 10856719
   Note: When situated in a membrane, sphingolipids first of all can diffuse as monomers in four directions. If we do not take into account the motions of the entire molecule that do not result in transport, like the rotation around their longitudinal axis and the wobble (279), sphingolipids can diffuse laterally in the two-dimensional plane of the membrane; they can diffuse out of the membrane into the aqueous phase, and they can flip across the membrane into the opposite lipid monolayer.18 Of these movements, only diffusion out of the membrane may result in transport between cellular organelles. The 

Genes: AOC2, MAOA, AOC1, MAOB, TAT, GOT2, PAH, DDC, HPD, ALDH3B1, ALDH3A1, ALDH3B2, ALDH1A3, GLYAT, GOT1, TYR, COMT, LRTOMT, IL4I1, PRDX6, EPX, PXDN, PXDNL, LPO, FAAH2

Subsystem: Phenylalanine metabolism